Rhamnolipid Biosynthesis RL(12:0(3-OH)/14:1(3-OH,7Z)) (PW123723)

Organism: Pseudomonas aeruginosa
Category: Metabolic

Summary:
Rhamnolipids (RL) consist of a fatty acyl moiety composed of a 3-(3-hydroxyalkanoyloxy)alkaloid acid (HAA) and a sugar moiety composed of one or two rhamnose sugars. Rhamnolipids function as surfactants and virulence factors and are involved in biofilm formation and cell motility. The rhamnose sugar component is produced via the dTDP-L-rhamnose biosynthetic pathway which forms dTDP-L-rhamnose from glucose 6-phosphate (G6P) in five steps. First, glucose 6-phosphate is converted into glucose 1-phosphate (G1P) via the enzyme phosphoglucomutase (AlgC). Second, glucose 1-phosphate is converted into dTDP-D-glucose via the enzyme glucose-1-phosphate thymidylyltransferase (RmlA). Third, dTDP-D-glucose is converted into dTDP-4-dehydro-6-deoxy-D-glucose via the enzyme dTDP-glucose 4,6-dehydratase (RmlB). Fourth, dTDP-4-dehydro-6-deoxy-D-glucose is converted into dTDP-4-dehydro-L-rhamnose via the enzyme dTDP-4-dehydrorhamnose 3,5-epimerase (RmlC). Fifth, dTDP-4-dehydro-L-rhamnose is converted into dTDP-L-rhamnose via the enzyme dTDP-4-dehydrorhamnose reductase (RmlD). The HAA component is synthesized from 3-hydroxyacyl-[acyl-carrier protein] diverted from fatty acid biosynthesis via the enzyme 3-(3-hydroxydecanoyloxy)decanoate synthase (RhIA). The final step in rhamnolipid biosynthesis is the formation of the glycosidic link between the rhamnose sugar component and the HAA component. This is accomplished by two rhamnosyltransferases (RhlB and RhlC) which catalyze sequential glycosyl transfer reactions to first form mono-rhamnolipids (via RhIB) and then di-rhamnolipids (via RhIC). RHlA, RHlB, and RHlC are associated with the inner membrane.

Reactions among these elements:
1. 2 (3R)-3-Hydroxyacyl-[acyl-carrier protein]  + Water => HAA(12:0(3-OH)/14:1(3-OH,7Z)) + Hydrogen Ion + 2 [Acyl-carrier protein]; enzyme: Rhamnosyltransferase subunit A (rhlA)
2. Glucose 6-phosphate <=> Glucose 1-phosphate; enzyme: Phosphomannomutase/phosphoglucomutase (algC)
3. Thymidine 5'-triphosphate + Glucose 1-phosphate => dTDP-D-glucose + Pyrophosphate; enzyme: Glucose-1-phosphate thymidylyltransferase
4. dTDP-D-glucose => dTDP-4-dehydro-6-deoxy-D-glucose + Water; enzyme: dTDP-glucose 4,6-dehydratase
5. dTDP-4-dehydro-6-deoxy-D-glucose <=> dTDP-4-dehydro-β-L-rhamnose; enzyme: dTDP-4-dehydrorhamnose 3,5-epimerase (rmlC)
6. dTDP-4-dehydro-β-L-rhamnose + NADPH + Hydrogen Ion => NADP + dTDP-β-L-rhamnose; enzyme: dTDP-4-Dehydrorhamnose reductase, dTDP-4-dehydrorhamnose reductase

Proteins:
Phosphomannomutase/phosphoglucomutase (algC, P26276); dTDP-4-dehydrorhamnose 3,5-epimerase (rmlC, Q7AYQ8); dTDP-4-dehydrorhamnose 3,5-epimerase (rmlC, Q9HU21); 3-(3-Hydroxydecanoyloxy)decanoate synthase (rhlA, Q51559); Glucose-1-phosphate thymidylyltransferase; dTDP-glucose 4,6-dehydratase; dTDP-4-dehydrorhamnose reductase; Rhamnosyltransferase chain B; Rhamnosyltransferase 2

Genes in the diagram:
rmlA, rmlB, rmlD, rhlB, rhlC

Metabolites:
(3R)-3-Hydroxyacyl-[acyl-carrier protein] ; [ACP]; [Acyl-carrier protein]; diRL(12:0(3-OH)/14:1(3-OH,7Z)); dTDP-4-dehydro-6-deoxy-D-glucose; dTDP-4-dehydro-β-L-rhamnose; dTDP-D-glucose; dTDP-β-L-rhamnose; Fatty acid; Glucose 1-phosphate; Glucose 6-phosphate; HAA(12:0(3-OH)/14:1(3-OH,7Z)); Hydrogen Ion; Magnesium; monoRL(12:0(3-OH)/14:1(3-OH,7Z)); NAD; NADP; NADPH; Pyrophosphate; Thymidine 5'-triphosphate; Water

References:
PMID 16160828, PMID 10521708, PMID 30919102